SRR9220722.asm1 (Gibbons-Lab/2021_microbiome_course_data): Vitamin B12 and protoheme metabolism
Organism: an organism or community that the file does not name
3 reactions and 2 genes.
The model file names no subsystems; reactions are grouped by the subsystem or pathway that their identifiers have in BiGG, VMH, KEGG or MetaCyc, so a group may be only a fragment of its pathway.

reaction | equation | compartment | EC | gene rule | PMID
GDOCBIK | Adenosyl cobinamide + GTP <-> Adenosyl cobinamide phosphate + GDP + H+ | cytosol | - | k141_166_383 | -
SAMU3 | S-Adenosyl-L-methionine + 7 H+ + Uroporphyrinogen III -> S-Adenosyl-L-homocysteine + Precorrin-1 | cytosol | - | k141_59_183 | -
ALMPC | S-Adenosyl-L-methionine + Precorrin-1 -> S-Adenosyl-L-homocysteine + Dihydrosirohydrochlorin + 8 H+ | cytosol | - | k141_59_183 | -